Cardiolipin Biosynthesis CL(18:1(11Z)/18:1(9Z)/18:2(9Z,12Z)/16:0) (SMP0078820, PW079836)

Organism: Bos taurus
Category: Metabolic

Reactions:
1. NADH + Dihydroxyacetone phosphate + Hydrogen Ion => NAD + Glycerol 3-phosphate; catalysed by Glycerol-3-phosphate dehydrogenase [NAD(+)], cytoplasmic (GPD1)
2. Glycerol 3-phosphate + cis-Vaccenoyl-CoA => Coenzyme A + LPA(18:1(11Z)/0:0); catalysed by Dihydroxyacetone phosphate acyltransferase (GNPAT)
3. Oleoyl-CoA + LPA(18:1(11Z)/0:0) => Coenzyme A + PA(18:1(11Z)/18:1(9Z)); catalysed by 1-acyl-sn-glycerol-3-phosphate acyltransferase delta (AGPAT4)
4. Transport: PA(18:1(11Z)/18:1(9Z)) [Mitochondrial Outer Membrane] => PA(18:1(11Z)/18:1(9Z)) [Mitochondrial Inner Membrane]
5. Cytidine triphosphate + PA(18:1(11Z)/18:1(9Z)) => CDP-DG(18:1(11Z)/18:1(9Z)) + Pyrophosphate; catalysed by Phosphatidate cytidylyltransferase 2 (CDS2); EC 2.7.7.41
6. CDP-DG(18:1(11Z)/18:1(9Z)) + Glycerol 3-phosphate => Cytidine monophosphate + PGP(18:1(11Z)/18:1(9Z)); catalysed by CDP-diacylglycerol--glycerol-3-phosphate 3-phosphatidyltransferase, mitochondrial (PGS1); EC 2.7.8.5
7. PGP(18:1(11Z)/18:1(9Z)) + Water => PG(18:1(11Z)/18:1(9Z)) + Phosphate; catalysed by Protein tyrosine phosphatase, mitochondrial 1 (PTPMT1)
8. CDP-DG(18:2(9Z,12Z)/16:0) + PG(18:1(11Z)/18:1(9Z)) => Cytidine monophosphate + CL(18:1(11Z)/18:1(9Z)/18:2(9Z,12Z)/16:0); catalysed by CRLS1 protein (CRLS1)

Linked pathways:
Glycolysis via Dihydroxyacetone phosphate

Proteins:
Glycerol-3-phosphate dehydrogenase [NAD(+)], cytoplasmic (GPD1, Q5EA88); Phosphatidate cytidylyltransferase 2 (CDS2, A0JNC1); Dihydroxyacetone phosphate acyltransferase (GNPAT, A4IF87); CDP-diacylglycerol--glycerol-3-phosphate 3-phosphatidyltransferase, mitochondrial (PGS1, Q2KJ28); CRLS1 protein (CRLS1, A5PJS7); Protein tyrosine phosphatase, mitochondrial 1 (PTPMT1, Q2NKZ7); 1-acyl-sn-glycerol-3-phosphate acyltransferase delta (AGPAT4, Q5E9R2)

Metabolites:
CDP-DG(18:1(11Z)/18:1(9Z)); CDP-DG(18:2(9Z,12Z)/16:0); CL(18:1(11Z)/18:1(9Z)/18:2(9Z,12Z)/16:0); Coenzyme A; Cytidine monophosphate; Cytidine triphosphate; Dihydroxyacetone phosphate; Glycerol 3-phosphate; Hydrogen Ion; LPA(18:1(11Z)/0:0); NAD; NADH; Oleoyl-CoA; PA(18:1(11Z)/18:1(9Z)); PG(18:1(11Z)/18:1(9Z)); PGP(18:1(11Z)/18:1(9Z)); Phosphate; Pyrophosphate; Water; cis-Vaccenoyl-CoA

Summary:
Cardiolipin (CL) is an important component of the inner mitochondrial membrane where it constitutes about 20% of the total lipid composition. It is essential for the optimal function of numerous enzymes that are involved in mitochondrial energy metabolism. (Wikipedia) Cardiolipin biosynthesis occurs mainly in the mitochondria, but there also exists an alternative synthesis route for CDP-diacylglycerol that takes place in the endoplasmic reticulum. This second route may supplement this pathway. All membrane-localized enzymes are coloured dark green in the image. First, dihydroxyacetone phosphate (or glycerone phosphate) from glycolysis is used by the cytosolic enzyme glycerol-3-phosphate dehydrogenase [NAD(+)] to synthesize sn-glycerol 3-phosphate. Second, the mitochondrial outer membrane enzyme glycerol-3-phosphate acyltransferase esterifies an acyl-group to the sn-1 position of sn-glycerol 3-phosphate to form 1-acyl-sn-glycerol 3-phosphate (lysophosphatidic acid or LPA). Third, the enzyme 1-acyl-sn-glycerol-3-phosphate acyltransferase converts LPA into phosphatidic acid (PA or 1,2-diacyl-sn-glycerol 3-phosphate) by esterifying an acyl-group to the sn-2 position of the glycerol backbone. PA is then transferred to the inner mitochondrial membrane to continue cardiolipin synthesis. Fourth, magnesium-dependent phosphatidate cytidylyltransferase catalyzes the conversion of PA into CDP-diacylglycerol. Fifth, CDP-diacylglycerol--glycerol-3-phosphate 3-phosphatidyltransferase synthesizes phosphatidylglycerophosphate (PGP). Sixth, phosphatidylglycerophosphatase and protein-tyrosine phosphatase dephosphorylates PGP to form phosphatidylglycerol (PG). Last, cardiolipin synthase catalyzes the synthesis of cardiolipin by transferring a phosphatidyl group from a second CDP-diacylglycerol to PG. It requires a divalent metal cation cofactor.